Thiamine metabolism in an organism or community that the file does not name
Subsystem of SRR9206304.asm1 (Gibbons-Lab/2021_microbiome_course_data), a genome-scale metabolic model of an organism or community that the file does not name. It holds 4 reactions and 3 genes.
The model file names no subsystems; reactions are grouped by the subsystem or pathway that their identifiers have in BiGG, VMH, KEGG or MetaCyc, so a group may be only a fragment of its pathway.

1. 4 amino 5 hydroxymethyl 2 methylpyrimidine synthetase
   5-amino-1-(5-phospho-D-ribosyl)imidazole + 2 H+ -> 4-Amino-5-hydroxymethyl-2-methylpyrimidine + Glycolaldehyde + Phosphate  (cytosol)
   Genes: k141_18_10

2. Thiamin phosphatase, EC 3.1.3.2
   H2O + Thiamin monophosphate -> Phosphate + Thiamin  (cytosol)

3. Thiamine diphosphokinase, EC 2.7.6.2
   ATP + Thiamin -> AMP + H+ + Thiamine diphosphate  (cytosol)
   Genes: k141_266_16

4. Thiazole synthesis from xylulose
   L-Cysteine + 1-deoxy-D-xylulose + Oxidized ferredoxin + L-Tyrosine -> 4-Hydroxy-benzyl alcohol + 4-Methyl-5-(2-hydroxyethyl)-thiazole + CO2 + Reduced ferredoxin + H2O + 2 H+ + Ammonium + Pyruvate  (cytosol)
   Genes: k141_18_11

Genes: k141_18_10, k141_18_11, k141_266_16